lane121s003996_shovill (franciscozorrilla/soil_auxo): Fatty Acid Degradation
Organism: an organism or community that the file does not name
5 reactions and 9 genes.
The model file names no subsystems; reactions are grouped by the subsystem or pathway that their identifiers have in BiGG, VMH, KEGG or MetaCyc, so a group may be only a fragment of its pathway.

reaction | equation | compartment | EC | gene rule | PMID
ACOAD1: Acyl-CoA dehydrogenase (butanoyl-CoA) | Crotonoyl-CoA + H+ + NADH → Butanoyl-CoA + NAD+ | cytosol | 1.3.1.44, 1.3.1.9, 1.3.99.2 | contig00001_205 or contig00001_606 or contig00001_607 or contig00006_38 or contig00007_166 | -
ACOAD2: Acyl-CoA dehydrogenase (hexanoyl-CoA) | H+ + Trans-Hex-2-enoyl-CoA + NADH ⇌ Hexanoyl-CoA (n-C6:0CoA) + NAD+ | cytosol | 1.3.1.44 | contig00001_606 or contig00001_607 | -
ACOAD3: Acyl-CoA dehydrogenase (octanoyl-CoA) | NAD+ + Octanoyl-CoA (n-C8:0CoA) ⇌ H+ + NADH + Trans-Oct-2-enoyl-CoA | cytosol | 1.3.99.3 | contig00001_606 or contig00001_607 | -
FACOAL140: Fatty acid  CoA ligase  tetradecanoate | ATP + CoA + Tetradecanoate (n-C14:0) → AMP + Diphosphate + Tetradecanoyl-CoA (n-C14:0CoA) | cytosol | - | contig00006_215 or contig00006_70 or contig00007_165 or contig00022_12 | -
ACOAD6: Acyl-CoA dehydrogenase (tetradecanoyl-CoA) | NAD+ + Tetradecanoyl-CoA (n-C14:0CoA) ⇌ H+ + NADH + Trans-Tetradec-2-enoyl-CoA | cytosol | 1.3.99.3 | contig00001_606 or contig00001_607 | -